Cardiolipin Biosynthesis CL(i-13:0/a-13:0/i-17:0/a-13:0)[rac] (SMP0589642)

Organism: Rattus norvegicus
Category: Metabolite Pathway / Metabolic
Propagated by homology from SMP0357681

Description:
Cardiolipin (CL) is an important component of the inner mitochondrial membrane where it constitutes about 20% of the total lipid composition. It is essential for the optimal function of numerous enzymes that are involved in mitochondrial energy metabolism (Wikipedia). Cardiolipin biosynthesis occurs mainly in the mitochondria, but there also exists an alternative synthesis route for CDP-diacylglycerol that takes place in the endoplasmic reticulum. This second route may supplement this pathway. All membrane-localized enzymes are coloured dark green in the image. First, dihydroxyacetone phosphate (or glycerone phosphate) from glycolysis is used by the cytosolic enzyme glycerol-3-phosphate dehydrogenase [NAD(+)] to synthesize sn-glycerol 3-phosphate. Second, the mitochondrial outer membrane enzyme glycerol-3-phosphate acyltransferase esterifies an acyl-group to the sn-1 position of sn-glycerol 3-phosphate to form 1-acyl-sn-glycerol 3-phosphate (lysophosphatidic acid or LPA). Third, the enzyme 1-acyl-sn-glycerol-3-phosphate acyltransferase converts LPA into phosphatidic acid (PA or 1,2-diacyl-sn-glycerol 3-phosphate) by esterifying an acyl-group to the sn-2 position of the glycerol backbone. PA is then transferred to the inner mitochondrial membrane to continue cardiolipin synthesis. Fourth, magnesium-dependent phosphatidate cytidylyltransferase catalyzes the conversion of PA into CDP-diacylglycerol. Fifth, CDP-diacylglycerol--glycerol-3-phosphate 3-phosphatidyltransferase synthesizes phosphatidylglycerophosphate (PGP). Sixth, phosphatidylglycerophosphatase and protein-tyrosine phosphatase dephosphorylates PGP to form phosphatidylglycerol (PG). Last, cardiolipin synthase catalyzes the synthesis of cardiolipin by transferring a phosphatidyl group from a second CDP-diacylglycerol to PG. It requires a divalent metal cation cofactor.

References:
PMID 15057822, PMID 22673903, PMID 15489334, PMID 15632090